Citric Acid Cycle in an organism or community that the file does not name
Subsystem of SRR9222247.asm1 (Gibbons-Lab/2021_microbiome_course_data), a genome-scale metabolic model of an organism or community that the file does not name. It holds 10 reactions and 10 genes.
The model file names no subsystems; reactions are grouped by the subsystem or pathway that their identifiers have in BiGG, VMH, KEGG or MetaCyc, so a group may be only a fragment of its pathway.

reaction | equation | compartment | EC | gene rule | PMID
Fumarase | Fumarate + H2O <-> L-Malate | cytosol | 4.2.1.2 | k79_92_48 or (k79_92_47 and k79_92_48) | -
Malate dehydrogenase | L-Malate + NAD+ <-> H+ + NADH + Oxaloacetate | cytosol | 1.1.1.299, 1.1.1.37 | k79_56_33 or k79_56_73 or k79_73_94 | -
Citrate synthase | Acetyl-CoA + H2O + Oxaloacetate -> Citrate + CoA + H+ | cytosol | 2.3.3.1, 2.3.3.16, 2.3.3.3 | k79_65_68 | -
Aconitate hydratase | Citrate <-> Isocitrate | cytosol | 4.2.1.3 | k79_65_69 | -
Aconitase (half-reaction B, Isocitrate hydro-lyase) | Cis-Aconitate + H2O <-> Isocitrate | cytosol | 4.2.1.3 | k79_65_69 | -
Isocitrate dehydrogenase (NADP) | Isocitrate + NADP+ <-> 2-Oxoglutarate + CO2 + NADPH | cytosol | 1.1.1.42 | k79_65_70 | -
2-Oxogluterate dehydrogenase | 2-Oxoglutarate + CoA + NAD+ -> CO2 + NADH + Succinyl-CoA | cytosol | 1.2.1.52, 1.2.4.2, 1.8.1.4, 2.3.1.61 | k79_75_173 | -
Succinyl-CoA synthetase (ADP-forming) | ATP + CoA + Succinate <-> ADP + Phosphate + Succinyl-CoA | cytosol | 6.2.1.5 | - | -
Aconitase (half-reaction A, Citrate hydro-lyase) | Citrate <-> Cis-Aconitate + H2O | cytosol | 4.2.1.3 | k79_65_69 | -
Succinate dehydrogenase | FADH2 + Fumarate -> FAD + Succinate | cytosol | 1.3.5.1 | k79_46_109 | -